AGORA 1.03 Bifidobacterium ruminantium DSM 6489, a genome-scale metabolic model of Bifidobacterium ruminantium DSM 6489: subsystems with one or two reactions

beta-Alanine metabolism
1. Aminobutyraldehyde Dehydrogenase, EC 1.2.1.-, 1.2.1.19, 1.2.1.3
   4-Aminobutanal + H2O + NAD+ → 4-Aminobutanoate + 2 H+ + NADH  (cytosol)
   Genes: g.239970.CDS.1348
2. Aspartate 1-Decarboxylase, EC 4.1.1.11, 4.1.1.15
   L-aspartate(1-) + H+ → beta-alanine + CO2  (cytosol)
   Genes: g.239970.CDS.520

Fatty acid oxidation
1. Acetyl Coenzyme A Acp Transacylase, EC 2.3.1.-, 2.3.1.179, 2.3.1.180
   acyl carrier protein + Acetyl-CoA ⇌ Acetyl-ACP + CoA  (cytosol)
2. Malonyl Coenzyme A-Acp Transacylase, EC 2.3.1.-, 2.3.1.0, 2.3.1.39
   acyl carrier protein + Malonyl-CoA ⇌ CoA + Malonyl-[acyl-carrier protein]  (cytosol)

Biotin metabolism
1. adenosylmethionine-8-amino-7-oxononanoate transaminase, EC 2.6.1.62
   8-Amino-7-oxononanoate + S-Adenosyl-L-methionine ⇌ S-Adenosyl-4-methylthio-2-oxobutanoate + 7,8-Diaminononanoate  (cytosol)
   Genes: g.239970.CDS.1414
2. biotin-carboxyl-carrier-protein:carbon-dioxide ligase (ADP-forming)
   Holocarboxylase (biotin covalent bound to Lys residue of apoC) + ATP + Bicarbonate → ADP + Carboxybiotin-carboxyl-carrier protein + H+ + phosphate  (cytosol)
   Genes: (g.239970.CDS.1626 or g.239970.CDS.1578) and unknown gene and (g.239970.CDS.1626 or g.239970.CDS.1578) and unknown gene

Glutathione metabolism
1. Alanyl Aminopeptidase (Cys-Gly), EC 3.4.11.1, 3.4.11.2, 3.4.11.23
   L-cysteinylglycine + H2O → L-cysteine + Glycine  (cytosol)
   Genes: g.239970.CDS.1587 or g.239970.CDS.181

Benzoate degradation
1. 4-carboxymuconolactone decarboxylase, EC 4.1.1.44
   2-Carboxy-2,5-dihydro-5-oxofuran-2-acetate + H+ → 5-Oxo-4,5-dihydrofuran-2-acetate + CO2  (cytosol)
   Genes: g.239970.CDS.605 or g.239970.CDS.347

Nucleotide sugar metabolism
1. Glucose-1-Phosphate Thymidylyltransferase, EC 2.7.7.24
   dTTP + D-Glucose 1-phosphate + H+ → dTDP-glucose(2-) + Diphosphate  (cytosol)
   Genes: g.239970.CDS.1388
2. DTDPglucose 4, 6-Dehydratase, EC 4.2.1.46
   dTDP-glucose(2-) → dTDP-4-dehydro-6-deoxy-alpha-D-glucose(2-) + H2O  (cytosol)
   Genes: g.239970.CDS.1075 or g.239970.CDS.1090

Ascorbate and aldarate metabolism
1. galactarate dehydratase, EC 4.2.1.42
   D-Galactarate → 5-Dehydro-4-deoxy-D-glucarate + H2O  (cytosol)
   Genes: g.239970.CDS.1075 or g.239970.CDS.1090

tRNA Charging
1. glutamyl-tRNA reductase, EC 1.2.1.70
   L-Glutamyl-tRNA(Glu) + H+ + NADPH → L-Glutamate 1-semialdehyde + NADP+ + tRNA (Glu)  (cytosol)
2. Glutamyl-tRNA synthetase, EC 6.1.1, 6.1.1.17, 6.1.1.24
   ATP + L-glutamate(1-) + tRNA (Glu) → AMP + L-Glutamyl-tRNA(Glu) + Diphosphate  (cytosol)
   Genes: g.239970.CDS.1540

Tetrahydrobiopterin metabolism
1. GTP Cyclohydrolase I, EC 3.5.4.16
   GTP + H2O → 7,8-dihydroneopterin 3-triphosphate(4-) + Formate + H+  (cytosol)
   Genes: g.239970.CDS.1351

Miscellaneous
1. Carboxylic Acid Dissociation
   CO2 + H2O ⇌ H+ + Bicarbonate  (cytosol)
   Genes: g.239970.CDS.1244
2. Inorganic Triphosphatase, EC 3.6.1.25
   H2O + triphosphate(5-) → H+ + phosphate + Diphosphate  (cytosol)

Squalene and cholesterol synthesis
1. Mevalonate Kinase (ATP) Cytosol
   ATP + (R)-mevalonate → (R)-5-phosphonatomevalonate(3-) + ADP + H+  (cytosol)
   Genes: g.239970.CDS.319

O-Glycan degradation
1. Sialidase, Cytosol (Neu2)
   GT1b + H2O → N-acetylneuraminate + GD1b  (cytosol)
   Genes: g.239970.CDS.1581 or g.239970.CDS.1073 or g.239970.CDS.1555 or g.239970.CDS.385 or g.239970.CDS.1435

Oxidative phosphorylation
1. Inorganic Diphosphatase, EC 3.6.1.1
   H2O + Diphosphate → H+ + 2 phosphate  (cytosol)
   Genes: g.239970.CDS.1528

Vitamin A metabolism
1. Retinol Dehydrogenase (All-Trans), EC 1.1.1.1, 1.1.1.105
   NAD+ + All-trans-Retinol ⇌ H+ + NADH + All-trans-Retinal  (cytosol)
   Genes: g.239970.CDS.1496

Lipoate metabolism
1. RE1944, EC 2.7.7.63, 6.3.1.20
   ATP + Lipoate ⇌ lipoyl-AMP(1-) + Diphosphate  (cytosol)
   Genes: g.239970.CDS.26

Selenoamino acid metabolism
1. Selanocystathionine Beta-Synthase, EC 4.2.1.22
   Selenohomocysteine + L-serine → H2O + Selenocystathionine  (cytosol)
   Genes: g.239970.CDS.1145

ROS detoxification
1. hydrogen peroxide reductase (thioredoxin), EC 1.11.1.15, 1.11.1.16
   Hydrogen peroxide + Reduced thioredoxin → 2 H2O + Oxidized thioredoxin  (cytosol)
   Genes: g.239970.CDS.168

Bile acid synthesis
1. Alcohol Dehydrogenase Bile Acid Biosynthesis
   NAD+ + 5beta-cholestane-3alpha,7alpha,26-triol ⇌ H+ + NADH + 3alpha,7alpha-dihydroxy-5beta-cholestan-26-al  (cytosol)
   Genes: g.239970.CDS.1496